# 2-Acyl-sn-glycero-3-phosphoethanolamine (N-C14:0) metabolism (SMP0687020)

Organism: Chlamydia trachomatis A/HAR-13
Category: Metabolite Pathway / Metabolic
Propagated by homology from SMP0653515

## Description
The metabolism of 1-Acyl-sn-glycero-3-phosphoethanolamine compounds represents a tightly coordinated sequence of biosynthetic and degradative processes that connect lipid metabolism with central carbon pathways such as glycolysis. The pathway typically begins with the formation of glycerol 3-phosphate, generated through the NADPH-dependent reduction of dihydroxyacetone phosphate (DHAP) by glycerol-3-phosphate dehydrogenase, linking the lipid pathway to glycolytic intermediates. This glycerol 3-phosphate then serves as a foundational scaffold for phospholipid biosynthesis. In the first acylation step, glycerol-3-phosphate acyltransferase transfers an acyl group from a corresponding acyl-CoA (such as lauroyl-, myristoyl-, or palmitoyl-CoA) to the sn-1 position, producing a lysophosphatidic acid (LysoPA) species. A second acyl chain, typically unsaturated, is added at the sn-2 position by 1-acylglycerol-3-phosphate O-acyltransferase, forming a fully acylated phosphatidic acid (PA). This PA is then activated by CDP-diglyceride synthetase using cytidine triphosphate (CTP) to yield CDP-diacylglycerol (CDP-DG), a key intermediate in the biosynthesis of phospholipids. Through the action of phosphatidylserine synthase, L-serine is incorporated to form phosphatidylserine (PS), which is subsequently decarboxylated by phosphatidylserine decarboxylase to produce phosphatidylethanolamine (PE). This PE can then undergo N-acylation of its ethanolamine headgroup, catalyzed by phospholipase A1, which transfers an additional acyl group (often saturated) from an acyl-CoA to form 1-Acyl-sn-glycero-3-phosphoethanolamine (N-acyl-PE). At this point, the N-acyl-PE molecule may function as a membrane-associated signaling or structural lipid. However, it can also be routed back into central metabolism. Glycerophosphoryl diester phosphodiesterase hydrolyzes the compound to yield 1-acyl-sn-glycerol 3-phosphate, ethanolamine, and a proton. The liberated ethanolamine is further catabolized by ethanolamine ammonia-lyase, which converts it into acetaldehyde and ammonia. Acetaldehyde is then oxidized by acetaldehyde dehydrogenase in the presence of NAD⁺ and Coenzyme A to form acetyl-CoA, a core metabolic intermediate that feeds directly into the TCA cycle or glycolysis via the acetyl-CoA.